Pyrimidine synthesis in Acinetobacter baumannii ABNIH3
Subsystem of AGORA2 Acinetobacter baumannii ABNIH3, a genome-scale metabolic model of Acinetobacter baumannii ABNIH3, version 2.01. It holds 9 reactions and 17 genes.

reaction | equation | compartment | EC | gene rule | PMID
CBPS: Carbamoyl-Phosphate Synthase (Glutamine-Hydrolysing) | 2 ATP + L-glutamine + Water + Bicarbonate => 2 ADP + Carbamoyl phosphate + L-glutamate + 2 proton + hydrogenphosphate | cytosol | 6.3.5.5 | 992404.3.1038_1.peg or 992404.3.1039_4.peg | -
ASPCT: aspartate carbamoyltransferase | L-aspartate + Carbamoyl phosphate => N-Carbamoyl-L-aspartate + proton + hydrogenphosphate | cytosol | 2.1.3.2 | 992404.3.2428_5.peg | -
DHORTS: Dihydroorotase | (S)-dihydroorotate + Water <=> N-Carbamoyl-L-aspartate + proton | cytosol | 3.5.2.3 | 992404.3.2427_6.peg or 992404.3.989_6.peg | -
CTPS2: CTP Synthase (Glutamine) | ATP + L-glutamine + Water + UTP => ADP + CTP + L-glutamate + 2 proton + hydrogenphosphate | cytosol | 6.3.4.2 | 992404.3.1555_19.peg | -
DHORD2: dihydoorotic acid dehydrogenase (quinone8) | (S)-dihydroorotate + Ubiquinone-8 => Orotate + Ubiquinol-8 | cytosol | 1.3.5.2 | 992404.3.2737_12.peg | -
OROTPT: Orotidine-5-phosphate pyrophosphate phosphoribosyltransferase | Orotate + 5-Phospho-alpha-D-ribose 1-diphosphate => Orotidine 5-phosphate + Diphosphate | cytosol | 2.4.2.10 | 992404.3.3674_13.peg | -
OMPDC: Orotidine-5-Phosphate Decarboxylase | proton + Orotidine 5-phosphate => Carbon dioxide + UMP | cytosol | 4.1.1.23 | 992404.3.1979_14.peg | -
DHORD5: dihydroorotic acid (menaquinone-8) | (S)-dihydroorotate + Menaquinone 8 => Menaquinol 8 + Orotate | cytosol | 1.3.5.2 | 992404.3.2737_12.peg | -
YUMPS: yUMP synthetase | alpha-D-Ribose 5-phosphate + uracil <=> Water + Pseudouridine 5-phosphate | cytosol | 4.2.1.70 | (ABNIH3_RS39360 and (ABNIH3_RS37430 or ABNIH3_RS27770)) or unknown genes and ABNIH3_RS24420 and (ABNIH3_RS27845 or ABNIH3_RS25960) and ABNIH3_RS37555 and ABNIH3_RS24555) | -

Genes: 992404.3.2428_5.peg, 992404.3.1038_1.peg, 992404.3.1039_4.peg, 992404.3.1555_19.peg, 992404.3.2737_12.peg, 992404.3.2427_6.peg, 992404.3.989_6.peg, 992404.3.1979_14.peg, 992404.3.3674_13.peg, ABNIH3_RS39360, ABNIH3_RS37430, ABNIH3_RS27770, ABNIH3_RS24420, ABNIH3_RS27845, ABNIH3_RS25960, ABNIH3_RS37555, ABNIH3_RS24555